Path2Models BMID000000141836: Sulfur metabolism
Organism: Bacillus subtilis (strain 168)
13 reactions and 13 genes.
The model assigns no subsystems; reactions are grouped by the KEGG pathway of their KEGG reaction, so a group may be only a fragment of its pathway. Arrows are two-way because the pipeline did not curate directions.

reaction | equation | compartment | EC | gene rule | PMID
O3-acetyl-L-serine:hydrogen-sulfide 2-amino-2-carboxyethyltransferase | acetate + L-cysteine zwitterion ⇌ O-acetyl-L-serine zwitterion + hydrogen sulfide | intracellular | 2.5.1.47, 2.5.1.49, 2.5.1.65, 4.2.99.8 | cysK [BSU00730] or mccA [BSU27260] or ytkP [BSU29970] | -
acetyl-CoA:L-serine O-acetyltransferase | CoA + O-acetyl-L-serine zwitterion ⇌ acetyl-CoA(4-) + L-serine | intracellular | 2.3.1.30 | cysE [BSU00930] | -
O4-succinyl-L-homoserine:hydrogen sulfide S-(3-amino-3-carboxypropyl)transferase | O-succinyl-L-homoserinate(1-) + hydrogen sulfide ⇌ homocysteine zwitterion + succinate(2-) | intracellular | 2.5.1.-, 2.5.1.48, 4.2.99.9 | metI [BSU11870] | -
hydrogen-sulfide:NADP+ oxidoreductase | 3 H2O + 3 NADP(+) + hydrogen sulfide ⇌ 3 H(+) + 3 NADPH + HSO(3)(-) | intracellular | 1.8.1.2, 1.8.2.2 | cysI [BSU33430] or cysJ [BSU33440] | -
adenosine 3',5'-bisphosphate,sulfite:oxidized-thioredoxin oxidoreductase (3'-phosphoadenosine-5'-phosphosulfate -forming) | H(+) + thioredoxin disulfide + adenosine 3',5'-bisphosphate + HSO(3)(-) ⇌ thioredoxin + 3'-phosphoadenosine-5'-phosphosulfate | intracellular | 1.8.4.8 | yitB [BSU10930] or cysH [BSU15570] | -
ATP:adenylylsulfate 3'-phosphotransferase | H(+) + 3'-phosphoadenosine-5'-phosphosulfate + ADP ⇌ adenosine 5'-phosphosulfate + ATP | intracellular | 2.7.1.25 | cysC [BSU15600] | -
ATP:sulfate adenylyltransferase | H(+) + ATP + sulfate ⇌ diphosphate(3-) + adenosine 5'-phosphosulfate | intracellular | 2.7.7.4 | yitA [BSU10920] or sat [BSU15590] | -
3'-Phospho-5'-adenylyl sulfate 3'-phosphohydrolase | H2O + 3'-phosphoadenosine-5'-phosphosulfate ⇌ adenosine 5'-phosphosulfate + phosphate | intracellular | 3.1.3.7 | cysC [BSU15600] | -
ADP:sulfate adenylyltransferase | H(+) + sulfate + ADP ⇌ adenosine 5'-phosphosulfate + phosphate | intracellular | 2.7.7.5 | yitA [BSU10920] or sat [BSU15590] | -
Adenylylsulfate sulfohydrolase | H2O + adenosine 5'-phosphosulfate ⇌ 2 H(+) + AMP + sulfate | intracellular | 3.6.2.1 | yitA [BSU10920] or sat [BSU15590] | -
Hydrogen-sulfide:ferredoxin oxidoreductase | 8 H(+) + 3 reduced ferredoxin + HSO(3)(-) ⇌ 3 oxidized ferredoxin + 3 H2O + hydrogen sulfide | intracellular | 1.8.7.1 | cysI [BSU33430] or cysJ [BSU33440] | -
hydrogen-sulfide:acceptor oxidoreductase | 3 H2O + hydrogen sulfide + an oxidized electron acceptor ⇌ 6 H(+) + AH2 + HSO(3)(-) | intracellular | 1.8.99.1 | cysI [BSU33430] or cysJ [BSU33440] | -
Succinyl-CoA:L-homoserine O-succinyltransferase | CoA + O-succinyl-L-homoserinate(1-) ⇌ L-homoserine zwitterion + succinyl-CoA(5-) | intracellular | 2.3.1.46 | metAA [BSU21910] | -